Organism: Bos taurus

## Reactions catalysed
PG(16:0/22:6(4Z,7Z,10Z,13Z,16Z,19Z)) + CDP-DG(18:1(9Z)/18:1(11Z)) => CL(16:0/22:6(4Z,7Z,10Z,13Z,16Z,19Z)/18:1(9Z)/18:1(11Z)) + Cytidine monophosphate
PG(16:0/22:6(4Z,7Z,10Z,13Z,16Z,19Z)) + CDP-DG(18:1(9Z)/18:1(9Z)) => CL(16:0/22:6(4Z,7Z,10Z,13Z,16Z,19Z)/18:1(9Z)/18:1(9Z)) + Cytidine monophosphate
PG(16:0/22:6(4Z,7Z,10Z,13Z,16Z,19Z)) + CDP-DG(18:1(9Z)/22:6(4Z,7Z,10Z,13Z,16Z,19Z)) => CL(16:0/22:6(4Z,7Z,10Z,13Z,16Z,19Z)/18:1(9Z)/22:6(4Z,7Z,10Z,13Z,16Z,19Z)) + Cytidine monophosphate
PG(16:0/22:6(4Z,7Z,10Z,13Z,16Z,19Z)) + CDP-DG(18:2(9Z,12Z)/16:0) => CL(16:0/22:6(4Z,7Z,10Z,13Z,16Z,19Z)/18:2(9Z,12Z)/16:0) + Cytidine monophosphate
PG(16:0/22:6(4Z,7Z,10Z,13Z,16Z,19Z)) + CDP-DG(18:2(9Z,12Z)/18:2(9Z,12Z)) => CL(16:0/22:6(4Z,7Z,10Z,13Z,16Z,19Z)/18:2(9Z,12Z)/18:2(9Z,12Z)) + Cytidine monophosphate
PG(16:0/22:6(4Z,7Z,10Z,13Z,16Z,19Z)) + CDP-DG(18:2(9Z,12Z)/22:6(4Z,7Z,10Z,13Z,16Z,19Z)) => CL(16:0/22:6(4Z,7Z,10Z,13Z,16Z,19Z)/18:2(9Z,12Z)/22:6(4Z,7Z,10Z,13Z,16Z,19Z)) + Cytidine monophosphate
PG(16:0/22:6(4Z,7Z,10Z,13Z,16Z,19Z)) + CDP-DG(20:4(5Z,8Z,11Z,14Z)/16:0) => CL(16:0/22:6(4Z,7Z,10Z,13Z,16Z,19Z)/20:4(5Z,8Z,11Z,14Z)/16:0) + Cytidine monophosphate
PG(16:0/22:6(4Z,7Z,10Z,13Z,16Z,19Z)) + CDP-DG(20:4(5Z,8Z,11Z,14Z)/20:4(5Z,8Z,11Z,14Z)) => CL(16:0/22:6(4Z,7Z,10Z,13Z,16Z,19Z)/20:4(5Z,8Z,11Z,14Z)/20:4(5Z,8Z,11Z,14Z)) + Cytidine monophosphate
PG(16:0/22:6(4Z,7Z,10Z,13Z,16Z,19Z)) + CDP-DG(20:4(5Z,8Z,11Z,14Z)/22:6(4Z,7Z,10Z,13Z,16Z,19Z)) => CL(16:0/22:6(4Z,7Z,10Z,13Z,16Z,19Z)/20:4(5Z,8Z,11Z,14Z)/22:6(4Z,7Z,10Z,13Z,16Z,19Z)) + Cytidine monophosphate
PG(16:0/22:6(4Z,7Z,10Z,13Z,16Z,19Z)) + CDP-DG(22:5(4Z,7Z,10Z,13Z,16Z)/16:0) => CL(16:0/22:6(4Z,7Z,10Z,13Z,16Z,19Z)/22:5(4Z,7Z,10Z,13Z,16Z)/16:0) + Cytidine monophosphate
PG(16:0/22:6(4Z,7Z,10Z,13Z,16Z,19Z)) + CDP-DG(22:5(4Z,7Z,10Z,13Z,16Z)/22:5(4Z,7Z,10Z,13Z,16Z)) => CL(16:0/22:6(4Z,7Z,10Z,13Z,16Z,19Z)/22:5(4Z,7Z,10Z,13Z,16Z)/22:5(4Z,7Z,10Z,13Z,16Z)) + Cytidine monophosphate
PG(16:0/22:6(4Z,7Z,10Z,13Z,16Z,19Z)) + CDP-DG(22:5(4Z,7Z,10Z,13Z,16Z)/22:5(7Z,10Z,13Z,16Z,19Z)) => CL(16:0/22:6(4Z,7Z,10Z,13Z,16Z,19Z)/22:5(4Z,7Z,10Z,13Z,16Z)/22:5(7Z,10Z,13Z,16Z,19Z)) + Cytidine monophosphate
PG(16:0/22:6(4Z,7Z,10Z,13Z,16Z,19Z)) + CDP-DG(22:5(4Z,7Z,10Z,13Z,16Z)/22:6(4Z,7Z,10Z,13Z,16Z,19Z)) => CL(16:0/22:6(4Z,7Z,10Z,13Z,16Z,19Z)/22:5(4Z,7Z,10Z,13Z,16Z)/22:6(4Z,7Z,10Z,13Z,16Z,19Z)) + Cytidine monophosphate
PG(16:0/22:6(4Z,7Z,10Z,13Z,16Z,19Z)) + CDP-DG(22:5(7Z,10Z,13Z,16Z,19Z)/16:0) => CL(16:0/22:6(4Z,7Z,10Z,13Z,16Z,19Z)/22:5(7Z,10Z,13Z,16Z,19Z)/16:0) + Cytidine monophosphate
PG(16:0/22:6(4Z,7Z,10Z,13Z,16Z,19Z)) + CDP-DG(22:5(7Z,10Z,13Z,16Z,19Z)/22:5(4Z,7Z,10Z,13Z,16Z)) => CL(16:0/22:6(4Z,7Z,10Z,13Z,16Z,19Z)/22:5(7Z,10Z,13Z,16Z,19Z)/22:5(4Z,7Z,10Z,13Z,16Z)) + Cytidine monophosphate
PG(16:0/22:6(4Z,7Z,10Z,13Z,16Z,19Z)) + CDP-DG(22:5(7Z,10Z,13Z,16Z,19Z)/22:5(7Z,10Z,13Z,16Z,19Z)) => CL(16:0/22:6(4Z,7Z,10Z,13Z,16Z,19Z)/22:5(7Z,10Z,13Z,16Z,19Z)/22:5(7Z,10Z,13Z,16Z,19Z)) + Cytidine monophosphate
PG(16:0/22:6(4Z,7Z,10Z,13Z,16Z,19Z)) + CDP-DG(22:5(7Z,10Z,13Z,16Z,19Z)/22:6(4Z,7Z,10Z,13Z,16Z,19Z)) => CL(16:0/22:6(4Z,7Z,10Z,13Z,16Z,19Z)/22:5(7Z,10Z,13Z,16Z,19Z)/22:6(4Z,7Z,10Z,13Z,16Z,19Z)) + Cytidine monophosphate
PG(16:0/22:6(4Z,7Z,10Z,13Z,16Z,19Z)) + CDP-DG(22:6(4Z,7Z,10Z,13Z,16Z,19Z)/16:0) => CL(16:0/22:6(4Z,7Z,10Z,13Z,16Z,19Z)/22:6(4Z,7Z,10Z,13Z,16Z,19Z)/16:0) + Cytidine monophosphate
PG(16:0/22:6(4Z,7Z,10Z,13Z,16Z,19Z)) + CDP-DG(22:6(4Z,7Z,10Z,13Z,16Z,19Z)/16:1(9Z)) => CL(16:0/22:6(4Z,7Z,10Z,13Z,16Z,19Z)/22:6(4Z,7Z,10Z,13Z,16Z,19Z)/16:1(9Z)) + Cytidine monophosphate
PG(16:0/22:6(4Z,7Z,10Z,13Z,16Z,19Z)) + CDP-DG(22:6(4Z,7Z,10Z,13Z,16Z,19Z)/18:0) => CL(16:0/22:6(4Z,7Z,10Z,13Z,16Z,19Z)/22:6(4Z,7Z,10Z,13Z,16Z,19Z)/18:0) + Cytidine monophosphate
PG(16:0/22:6(4Z,7Z,10Z,13Z,16Z,19Z)) + CDP-DG(22:6(4Z,7Z,10Z,13Z,16Z,19Z)/18:1(11Z)) => CL(16:0/22:6(4Z,7Z,10Z,13Z,16Z,19Z)/22:6(4Z,7Z,10Z,13Z,16Z,19Z)/18:1(11Z)) + Cytidine monophosphate
PG(16:0/22:6(4Z,7Z,10Z,13Z,16Z,19Z)) + CDP-DG(22:6(4Z,7Z,10Z,13Z,16Z,19Z)/18:1(9Z)) => CL(16:0/22:6(4Z,7Z,10Z,13Z,16Z,19Z)/22:6(4Z,7Z,10Z,13Z,16Z,19Z)/18:1(9Z)) + Cytidine monophosphate
PG(16:0/22:6(4Z,7Z,10Z,13Z,16Z,19Z)) + CDP-DG(22:6(4Z,7Z,10Z,13Z,16Z,19Z)/18:2(9Z,12Z)) => CL(16:0/22:6(4Z,7Z,10Z,13Z,16Z,19Z)/22:6(4Z,7Z,10Z,13Z,16Z,19Z)/18:2(9Z,12Z)) + Cytidine monophosphate
PG(16:0/22:6(4Z,7Z,10Z,13Z,16Z,19Z)) + CDP-DG(22:6(4Z,7Z,10Z,13Z,16Z,19Z)/20:4(5Z,8Z,11Z,14Z)) => CL(16:0/22:6(4Z,7Z,10Z,13Z,16Z,19Z)/22:6(4Z,7Z,10Z,13Z,16Z,19Z)/20:4(5Z,8Z,11Z,14Z)) + Cytidine monophosphate
PG(16:0/22:6(4Z,7Z,10Z,13Z,16Z,19Z)) + CDP-DG(22:6(4Z,7Z,10Z,13Z,16Z,19Z)/22:5(4Z,7Z,10Z,13Z,16Z)) => CL(16:0/22:6(4Z,7Z,10Z,13Z,16Z,19Z)/22:6(4Z,7Z,10Z,13Z,16Z,19Z)/22:5(4Z,7Z,10Z,13Z,16Z)) + Cytidine monophosphate
PG(16:0/22:6(4Z,7Z,10Z,13Z,16Z,19Z)) + CDP-DG(22:6(4Z,7Z,10Z,13Z,16Z,19Z)/22:5(7Z,10Z,13Z,16Z,19Z)) => CL(16:0/22:6(4Z,7Z,10Z,13Z,16Z,19Z)/22:6(4Z,7Z,10Z,13Z,16Z,19Z)/22:5(7Z,10Z,13Z,16Z,19Z)) + Cytidine monophosphate
PG(16:0/22:6(4Z,7Z,10Z,13Z,16Z,19Z)) + CDP-DG(22:6(4Z,7Z,10Z,13Z,16Z,19Z)/22:6(4Z,7Z,10Z,13Z,16Z,19Z)) => CL(16:0/22:6(4Z,7Z,10Z,13Z,16Z,19Z)/22:6(4Z,7Z,10Z,13Z,16Z,19Z)/22:6(4Z,7Z,10Z,13Z,16Z,19Z)) + Cytidine monophosphate
PG(16:1(9Z)/16:0) + CDP-DG(16:1(9Z)/16:0) => CL(16:1(9Z)/16:0/16:1(9Z)/16:0) + Cytidine monophosphate
PG(16:1(9Z)/16:0) + CDP-DG(16:1(9Z)/16:1(9Z)) => CL(16:1(9Z)/16:0/16:1(9Z)/16:1(9Z)) + Cytidine monophosphate
PG(16:1(9Z)/16:0) + CDP-DG(16:1(9Z)/18:0) => CL(16:1(9Z)/16:0/16:1(9Z)/18:0) + Cytidine monophosphate
PG(16:1(9Z)/16:0) + CDP-DG(16:1(9Z)/18:1(11Z)) => CL(16:1(9Z)/16:0/16:1(9Z)/18:1(11Z)) + Cytidine monophosphate
PG(16:1(9Z)/16:0) + CDP-DG(16:1(9Z)/18:1(9Z)) => CL(16:1(9Z)/16:0/16:1(9Z)/18:1(9Z)) + Cytidine monophosphate
PG(16:1(9Z)/16:0) + CDP-DG(16:1(9Z)/18:2(9Z,12Z)) => CL(16:1(9Z)/16:0/16:1(9Z)/18:2(9Z,12Z)) + Cytidine monophosphate
PG(16:1(9Z)/16:0) + CDP-DG(16:1(9Z)/20:4(5Z,8Z,11Z,14Z)) => CL(16:1(9Z)/16:0/16:1(9Z)/20:4(5Z,8Z,11Z,14Z)) + Cytidine monophosphate
PG(16:1(9Z)/16:0) + CDP-DG(16:1(9Z)/22:5(4Z,7Z,10Z,13Z,16Z)) => CL(16:1(9Z)/16:0/16:1(9Z)/22:5(4Z,7Z,10Z,13Z,16Z)) + Cytidine monophosphate
PG(16:1(9Z)/16:0) + CDP-DG(16:1(9Z)/22:5(7Z,10Z,13Z,16Z,19Z)) => CL(16:1(9Z)/16:0/16:1(9Z)/22:5(7Z,10Z,13Z,16Z,19Z)) + Cytidine monophosphate
PG(16:1(9Z)/16:0) + CDP-DG(16:1(9Z)/22:6(4Z,7Z,10Z,13Z,16Z,19Z)) => CL(16:1(9Z)/16:0/16:1(9Z)/22:6(4Z,7Z,10Z,13Z,16Z,19Z)) + Cytidine monophosphate
PG(16:1(9Z)/16:0) + CDP-DG(18:1(11Z)/16:0) => CL(16:1(9Z)/16:0/18:1(11Z)/16:0) + Cytidine monophosphate
PG(16:1(9Z)/16:0) + CDP-DG(18:1(11Z)/16:1(9Z)) => CL(16:1(9Z)/16:0/18:1(11Z)/16:1(9Z)) + Cytidine monophosphate
PG(16:1(9Z)/16:0) + CDP-DG(18:1(11Z)/18:1(11Z)) => CL(16:1(9Z)/16:0/18:1(11Z)/18:1(11Z)) + Cytidine monophosphate
PG(16:1(9Z)/16:0) + CDP-DG(18:1(11Z)/18:1(9Z)) => CL(16:1(9Z)/16:0/18:1(11Z)/18:1(9Z)) + Cytidine monophosphate
PG(16:1(9Z)/16:0) + CDP-DG(18:1(9Z)/16:0) => CL(16:1(9Z)/16:0/18:1(9Z)/16:0) + Cytidine monophosphate
PG(16:1(9Z)/16:0) + CDP-DG(18:1(9Z)/16:1(9Z)) => CL(16:1(9Z)/16:0/18:1(9Z)/16:1(9Z)) + Cytidine monophosphate
PG(16:1(9Z)/16:0) + CDP-DG(18:1(9Z)/18:1(11Z)) => CL(16:1(9Z)/16:0/18:1(9Z)/18:1(11Z)) + Cytidine monophosphate
PG(16:1(9Z)/16:0) + CDP-DG(18:1(9Z)/18:1(9Z)) => CL(16:1(9Z)/16:0/18:1(9Z)/18:1(9Z)) + Cytidine monophosphate
PG(16:1(9Z)/16:0) + CDP-DG(18:2(9Z,12Z)/16:0) => CL(16:1(9Z)/16:0/18:2(9Z,12Z)/16:0) + Cytidine monophosphate
PG(16:1(9Z)/16:0) + CDP-DG(18:2(9Z,12Z)/16:1(9Z)) => CL(16:1(9Z)/16:0/18:2(9Z,12Z)/16:1(9Z)) + Cytidine monophosphate
PG(16:1(9Z)/16:0) + CDP-DG(18:2(9Z,12Z)/18:2(9Z,12Z)) => CL(16:1(9Z)/16:0/18:2(9Z,12Z)/18:2(9Z,12Z)) + Cytidine monophosphate
PG(16:1(9Z)/16:0) + CDP-DG(20:4(5Z,8Z,11Z,14Z)/16:0) => CL(16:1(9Z)/16:0/20:4(5Z,8Z,11Z,14Z)/16:0) + Cytidine monophosphate
PG(16:1(9Z)/16:0) + CDP-DG(20:4(5Z,8Z,11Z,14Z)/16:1(9Z)) => CL(16:1(9Z)/16:0/20:4(5Z,8Z,11Z,14Z)/16:1(9Z)) + Cytidine monophosphate
PG(16:1(9Z)/16:0) + CDP-DG(20:4(5Z,8Z,11Z,14Z)/20:4(5Z,8Z,11Z,14Z)) => CL(16:1(9Z)/16:0/20:4(5Z,8Z,11Z,14Z)/20:4(5Z,8Z,11Z,14Z)) + Cytidine monophosphate
PG(16:1(9Z)/16:0) + CDP-DG(22:5(4Z,7Z,10Z,13Z,16Z)/16:0) => CL(16:1(9Z)/16:0/22:5(4Z,7Z,10Z,13Z,16Z)/16:0) + Cytidine monophosphate
PG(16:1(9Z)/16:0) + CDP-DG(22:5(4Z,7Z,10Z,13Z,16Z)/16:1(9Z)) => CL(16:1(9Z)/16:0/22:5(4Z,7Z,10Z,13Z,16Z)/16:1(9Z)) + Cytidine monophosphate
PG(16:1(9Z)/16:0) + CDP-DG(22:5(4Z,7Z,10Z,13Z,16Z)/22:5(4Z,7Z,10Z,13Z,16Z)) => CL(16:1(9Z)/16:0/22:5(4Z,7Z,10Z,13Z,16Z)/22:5(4Z,7Z,10Z,13Z,16Z)) + Cytidine monophosphate
PG(16:1(9Z)/16:0) + CDP-DG(22:5(4Z,7Z,10Z,13Z,16Z)/22:5(7Z,10Z,13Z,16Z,19Z)) => CL(16:1(9Z)/16:0/22:5(4Z,7Z,10Z,13Z,16Z)/22:5(7Z,10Z,13Z,16Z,19Z)) + Cytidine monophosphate
PG(16:1(9Z)/16:0) + CDP-DG(22:5(7Z,10Z,13Z,16Z,19Z)/16:0) => CL(16:1(9Z)/16:0/22:5(7Z,10Z,13Z,16Z,19Z)/16:0) + Cytidine monophosphate
PG(16:1(9Z)/16:0) + CDP-DG(22:5(7Z,10Z,13Z,16Z,19Z)/16:1(9Z)) => CL(16:1(9Z)/16:0/22:5(7Z,10Z,13Z,16Z,19Z)/16:1(9Z)) + Cytidine monophosphate
PG(16:1(9Z)/16:0) + CDP-DG(22:5(7Z,10Z,13Z,16Z,19Z)/22:5(4Z,7Z,10Z,13Z,16Z)) => CL(16:1(9Z)/16:0/22:5(7Z,10Z,13Z,16Z,19Z)/22:5(4Z,7Z,10Z,13Z,16Z)) + Cytidine monophosphate
PG(16:1(9Z)/16:0) + CDP-DG(22:5(7Z,10Z,13Z,16Z,19Z)/22:5(7Z,10Z,13Z,16Z,19Z)) => CL(16:1(9Z)/16:0/22:5(7Z,10Z,13Z,16Z,19Z)/22:5(7Z,10Z,13Z,16Z,19Z)) + Cytidine monophosphate
PG(16:1(9Z)/16:0) + CDP-DG(22:6(4Z,7Z,10Z,13Z,16Z,19Z)/16:0) => CL(16:1(9Z)/16:0/22:6(4Z,7Z,10Z,13Z,16Z,19Z)/16:0) + Cytidine monophosphate
PG(16:1(9Z)/16:0) + CDP-DG(22:6(4Z,7Z,10Z,13Z,16Z,19Z)/16:1(9Z)) => CL(16:1(9Z)/16:0/22:6(4Z,7Z,10Z,13Z,16Z,19Z)/16:1(9Z)) + Cytidine monophosphate
PG(16:1(9Z)/16:0) + CDP-DG(22:6(4Z,7Z,10Z,13Z,16Z,19Z)/22:6(4Z,7Z,10Z,13Z,16Z,19Z)) => CL(16:1(9Z)/16:0/22:6(4Z,7Z,10Z,13Z,16Z,19Z)/22:6(4Z,7Z,10Z,13Z,16Z,19Z)) + Cytidine monophosphate
PG(16:1(9Z)/16:1(9Z)) + CDP-DG(16:1(9Z)/16:1(9Z)) => CL(16:1(9Z)/16:1(9Z)/16:1(9Z)/16:1(9Z)) + Cytidine monophosphate
PG(16:1(9Z)/16:1(9Z)) + CDP-DG(16:1(9Z)/18:1(11Z)) => CL(16:1(9Z)/16:1(9Z)/16:1(9Z)/18:1(11Z)) + Cytidine monophosphate
PG(16:1(9Z)/16:1(9Z)) + CDP-DG(16:1(9Z)/18:1(9Z)) => CL(16:1(9Z)/16:1(9Z)/16:1(9Z)/18:1(9Z)) + Cytidine monophosphate
PG(16:1(9Z)/16:1(9Z)) + CDP-DG(16:1(9Z)/18:2(9Z,12Z)) => CL(16:1(9Z)/16:1(9Z)/16:1(9Z)/18:2(9Z,12Z)) + Cytidine monophosphate
PG(16:1(9Z)/16:1(9Z)) + CDP-DG(16:1(9Z)/20:4(5Z,8Z,11Z,14Z)) => CL(16:1(9Z)/16:1(9Z)/16:1(9Z)/20:4(5Z,8Z,11Z,14Z)) + Cytidine monophosphate
PG(16:1(9Z)/16:1(9Z)) + CDP-DG(16:1(9Z)/22:5(4Z,7Z,10Z,13Z,16Z)) => CL(16:1(9Z)/16:1(9Z)/16:1(9Z)/22:5(4Z,7Z,10Z,13Z,16Z)) + Cytidine monophosphate
PG(16:1(9Z)/16:1(9Z)) + CDP-DG(16:1(9Z)/22:5(7Z,10Z,13Z,16Z,19Z)) => CL(16:1(9Z)/16:1(9Z)/16:1(9Z)/22:5(7Z,10Z,13Z,16Z,19Z)) + Cytidine monophosphate
PG(16:1(9Z)/16:1(9Z)) + CDP-DG(16:1(9Z)/22:6(4Z,7Z,10Z,13Z,16Z,19Z)) => CL(16:1(9Z)/16:1(9Z)/16:1(9Z)/22:6(4Z,7Z,10Z,13Z,16Z,19Z)) + Cytidine monophosphate
PG(16:1(9Z)/16:1(9Z)) + CDP-DG(18:1(11Z)/16:0) => CL(16:1(9Z)/16:1(9Z)/18:1(11Z)/16:0) + Cytidine monophosphate
PG(16:1(9Z)/16:1(9Z)) + CDP-DG(18:1(11Z)/16:1(9Z)) => CL(16:1(9Z)/16:1(9Z)/18:1(11Z)/16:1(9Z)) + Cytidine monophosphate
PG(16:1(9Z)/16:1(9Z)) + CDP-DG(18:1(11Z)/18:0) => CL(16:1(9Z)/16:1(9Z)/18:1(11Z)/18:0) + Cytidine monophosphate
PG(16:1(9Z)/16:1(9Z)) + CDP-DG(18:1(11Z)/18:1(11Z)) => CL(16:1(9Z)/16:1(9Z)/18:1(11Z)/18:1(11Z)) + Cytidine monophosphate
PG(16:1(9Z)/16:1(9Z)) + CDP-DG(18:1(11Z)/18:1(9Z)) => CL(16:1(9Z)/16:1(9Z)/18:1(11Z)/18:1(9Z)) + Cytidine monophosphate
PG(16:1(9Z)/16:1(9Z)) + CDP-DG(18:1(11Z)/18:2(9Z,12Z)) => CL(16:1(9Z)/16:1(9Z)/18:1(11Z)/18:2(9Z,12Z)) + Cytidine monophosphate
PG(16:1(9Z)/16:1(9Z)) + CDP-DG(18:1(11Z)/20:4(5Z,8Z,11Z,14Z)) => CL(16:1(9Z)/16:1(9Z)/18:1(11Z)/20:4(5Z,8Z,11Z,14Z)) + Cytidine monophosphate
PG(16:1(9Z)/16:1(9Z)) + CDP-DG(18:1(11Z)/22:5(4Z,7Z,10Z,13Z,16Z)) => CL(16:1(9Z)/16:1(9Z)/18:1(11Z)/22:5(4Z,7Z,10Z,13Z,16Z)) + Cytidine monophosphate
PG(16:1(9Z)/16:1(9Z)) + CDP-DG(18:1(11Z)/22:5(7Z,10Z,13Z,16Z,19Z)) => CL(16:1(9Z)/16:1(9Z)/18:1(11Z)/22:5(7Z,10Z,13Z,16Z,19Z)) + Cytidine monophosphate
PG(16:1(9Z)/16:1(9Z)) + CDP-DG(18:1(11Z)/22:6(4Z,7Z,10Z,13Z,16Z,19Z)) => CL(16:1(9Z)/16:1(9Z)/18:1(11Z)/22:6(4Z,7Z,10Z,13Z,16Z,19Z)) + Cytidine monophosphate
PG(16:1(9Z)/16:1(9Z)) + CDP-DG(18:1(9Z)/16:0) => CL(16:1(9Z)/16:1(9Z)/18:1(9Z)/16:0) + Cytidine monophosphate
PG(16:1(9Z)/16:1(9Z)) + CDP-DG(18:1(9Z)/16:1(9Z)) => CL(16:1(9Z)/16:1(9Z)/18:1(9Z)/16:1(9Z)) + Cytidine monophosphate
PG(16:1(9Z)/16:1(9Z)) + CDP-DG(18:1(9Z)/18:0) => CL(16:1(9Z)/16:1(9Z)/18:1(9Z)/18:0) + Cytidine monophosphate
PG(16:1(9Z)/16:1(9Z)) + CDP-DG(18:1(9Z)/18:1(11Z)) => CL(16:1(9Z)/16:1(9Z)/18:1(9Z)/18:1(11Z)) + Cytidine monophosphate
PG(16:1(9Z)/16:1(9Z)) + CDP-DG(18:1(9Z)/18:1(9Z)) => CL(16:1(9Z)/16:1(9Z)/18:1(9Z)/18:1(9Z)) + Cytidine monophosphate
PG(16:1(9Z)/16:1(9Z)) + CDP-DG(18:1(9Z)/18:2(9Z,12Z)) => CL(16:1(9Z)/16:1(9Z)/18:1(9Z)/18:2(9Z,12Z)) + Cytidine monophosphate
PG(16:1(9Z)/16:1(9Z)) + CDP-DG(18:1(9Z)/20:4(5Z,8Z,11Z,14Z)) => CL(16:1(9Z)/16:1(9Z)/18:1(9Z)/20:4(5Z,8Z,11Z,14Z)) + Cytidine monophosphate
PG(16:1(9Z)/16:1(9Z)) + CDP-DG(18:1(9Z)/22:5(4Z,7Z,10Z,13Z,16Z)) => CL(16:1(9Z)/16:1(9Z)/18:1(9Z)/22:5(4Z,7Z,10Z,13Z,16Z)) + Cytidine monophosphate
PG(16:1(9Z)/16:1(9Z)) + CDP-DG(18:1(9Z)/22:5(7Z,10Z,13Z,16Z,19Z)) => CL(16:1(9Z)/16:1(9Z)/18:1(9Z)/22:5(7Z,10Z,13Z,16Z,19Z)) + Cytidine monophosphate
PG(16:1(9Z)/16:1(9Z)) + CDP-DG(18:1(9Z)/22:6(4Z,7Z,10Z,13Z,16Z,19Z)) => CL(16:1(9Z)/16:1(9Z)/18:1(9Z)/22:6(4Z,7Z,10Z,13Z,16Z,19Z)) + Cytidine monophosphate
PG(16:1(9Z)/16:1(9Z)) + CDP-DG(18:2(9Z,12Z)/16:0) => CL(16:1(9Z)/16:1(9Z)/18:2(9Z,12Z)/16:0) + Cytidine monophosphate
PG(16:1(9Z)/16:1(9Z)) + CDP-DG(18:2(9Z,12Z)/16:1(9Z)) => CL(16:1(9Z)/16:1(9Z)/18:2(9Z,12Z)/16:1(9Z)) + Cytidine monophosphate
PG(16:1(9Z)/16:1(9Z)) + CDP-DG(18:2(9Z,12Z)/18:0) => CL(16:1(9Z)/16:1(9Z)/18:2(9Z,12Z)/18:0) + Cytidine monophosphate
PG(16:1(9Z)/16:1(9Z)) + CDP-DG(18:2(9Z,12Z)/18:1(11Z)) => CL(16:1(9Z)/16:1(9Z)/18:2(9Z,12Z)/18:1(11Z)) + Cytidine monophosphate
PG(16:1(9Z)/16:1(9Z)) + CDP-DG(18:2(9Z,12Z)/18:1(9Z)) => CL(16:1(9Z)/16:1(9Z)/18:2(9Z,12Z)/18:1(9Z)) + Cytidine monophosphate
PG(16:1(9Z)/16:1(9Z)) + CDP-DG(18:2(9Z,12Z)/18:2(9Z,12Z)) => CL(16:1(9Z)/16:1(9Z)/18:2(9Z,12Z)/18:2(9Z,12Z)) + Cytidine monophosphate
PG(16:1(9Z)/16:1(9Z)) + CDP-DG(18:2(9Z,12Z)/20:4(5Z,8Z,11Z,14Z)) => CL(16:1(9Z)/16:1(9Z)/18:2(9Z,12Z)/20:4(5Z,8Z,11Z,14Z)) + Cytidine monophosphate
PG(16:1(9Z)/16:1(9Z)) + CDP-DG(18:2(9Z,12Z)/22:5(4Z,7Z,10Z,13Z,16Z)) => CL(16:1(9Z)/16:1(9Z)/18:2(9Z,12Z)/22:5(4Z,7Z,10Z,13Z,16Z)) + Cytidine monophosphate
PG(16:1(9Z)/16:1(9Z)) + CDP-DG(18:2(9Z,12Z)/22:5(7Z,10Z,13Z,16Z,19Z)) => CL(16:1(9Z)/16:1(9Z)/18:2(9Z,12Z)/22:5(7Z,10Z,13Z,16Z,19Z)) + Cytidine monophosphate
PG(16:1(9Z)/16:1(9Z)) + CDP-DG(18:2(9Z,12Z)/22:6(4Z,7Z,10Z,13Z,16Z,19Z)) => CL(16:1(9Z)/16:1(9Z)/18:2(9Z,12Z)/22:6(4Z,7Z,10Z,13Z,16Z,19Z)) + Cytidine monophosphate
PG(16:1(9Z)/16:1(9Z)) + CDP-DG(20:4(5Z,8Z,11Z,14Z)/16:0) => CL(16:1(9Z)/16:1(9Z)/20:4(5Z,8Z,11Z,14Z)/16:0) + Cytidine monophosphate
PG(16:1(9Z)/16:1(9Z)) + CDP-DG(20:4(5Z,8Z,11Z,14Z)/16:1(9Z)) => CL(16:1(9Z)/16:1(9Z)/20:4(5Z,8Z,11Z,14Z)/16:1(9Z)) + Cytidine monophosphate
PG(16:1(9Z)/16:1(9Z)) + CDP-DG(20:4(5Z,8Z,11Z,14Z)/18:0) => CL(16:1(9Z)/16:1(9Z)/20:4(5Z,8Z,11Z,14Z)/18:0) + Cytidine monophosphate
PG(16:1(9Z)/16:1(9Z)) + CDP-DG(20:4(5Z,8Z,11Z,14Z)/18:1(11Z)) => CL(16:1(9Z)/16:1(9Z)/20:4(5Z,8Z,11Z,14Z)/18:1(11Z)) + Cytidine monophosphate
PG(16:1(9Z)/16:1(9Z)) + CDP-DG(20:4(5Z,8Z,11Z,14Z)/18:1(9Z)) => CL(16:1(9Z)/16:1(9Z)/20:4(5Z,8Z,11Z,14Z)/18:1(9Z)) + Cytidine monophosphate
PG(16:1(9Z)/16:1(9Z)) + CDP-DG(20:4(5Z,8Z,11Z,14Z)/18:2(9Z,12Z)) => CL(16:1(9Z)/16:1(9Z)/20:4(5Z,8Z,11Z,14Z)/18:2(9Z,12Z)) + Cytidine monophosphate
PG(16:1(9Z)/16:1(9Z)) + CDP-DG(20:4(5Z,8Z,11Z,14Z)/20:4(5Z,8Z,11Z,14Z)) => CL(16:1(9Z)/16:1(9Z)/20:4(5Z,8Z,11Z,14Z)/20:4(5Z,8Z,11Z,14Z)) + Cytidine monophosphate
PG(16:1(9Z)/16:1(9Z)) + CDP-DG(20:4(5Z,8Z,11Z,14Z)/22:5(4Z,7Z,10Z,13Z,16Z)) => CL(16:1(9Z)/16:1(9Z)/20:4(5Z,8Z,11Z,14Z)/22:5(4Z,7Z,10Z,13Z,16Z)) + Cytidine monophosphate
PG(16:1(9Z)/16:1(9Z)) + CDP-DG(20:4(5Z,8Z,11Z,14Z)/22:5(7Z,10Z,13Z,16Z,19Z)) => CL(16:1(9Z)/16:1(9Z)/20:4(5Z,8Z,11Z,14Z)/22:5(7Z,10Z,13Z,16Z,19Z)) + Cytidine monophosphate
PG(16:1(9Z)/16:1(9Z)) + CDP-DG(20:4(5Z,8Z,11Z,14Z)/22:6(4Z,7Z,10Z,13Z,16Z,19Z)) => CL(16:1(9Z)/16:1(9Z)/20:4(5Z,8Z,11Z,14Z)/22:6(4Z,7Z,10Z,13Z,16Z,19Z)) + Cytidine monophosphate
PG(16:1(9Z)/16:1(9Z)) + CDP-DG(22:5(4Z,7Z,10Z,13Z,16Z)/16:0) => CL(16:1(9Z)/16:1(9Z)/22:5(4Z,7Z,10Z,13Z,16Z)/16:0) + Cytidine monophosphate
PG(16:1(9Z)/16:1(9Z)) + CDP-DG(22:5(4Z,7Z,10Z,13Z,16Z)/16:1(9Z)) => CL(16:1(9Z)/16:1(9Z)/22:5(4Z,7Z,10Z,13Z,16Z)/16:1(9Z)) + Cytidine monophosphate
PG(16:1(9Z)/16:1(9Z)) + CDP-DG(22:5(4Z,7Z,10Z,13Z,16Z)/18:0) => CL(16:1(9Z)/16:1(9Z)/22:5(4Z,7Z,10Z,13Z,16Z)/18:0) + Cytidine monophosphate
PG(16:1(9Z)/16:1(9Z)) + CDP-DG(22:5(4Z,7Z,10Z,13Z,16Z)/18:1(11Z)) => CL(16:1(9Z)/16:1(9Z)/22:5(4Z,7Z,10Z,13Z,16Z)/18:1(11Z)) + Cytidine monophosphate
PG(16:1(9Z)/16:1(9Z)) + CDP-DG(22:5(4Z,7Z,10Z,13Z,16Z)/18:1(9Z)) => CL(16:1(9Z)/16:1(9Z)/22:5(4Z,7Z,10Z,13Z,16Z)/18:1(9Z)) + Cytidine monophosphate
PG(16:1(9Z)/16:1(9Z)) + CDP-DG(22:5(4Z,7Z,10Z,13Z,16Z)/18:2(9Z,12Z)) => CL(16:1(9Z)/16:1(9Z)/22:5(4Z,7Z,10Z,13Z,16Z)/18:2(9Z,12Z)) + Cytidine monophosphate
PG(16:1(9Z)/16:1(9Z)) + CDP-DG(22:5(4Z,7Z,10Z,13Z,16Z)/20:4(5Z,8Z,11Z,14Z)) => CL(16:1(9Z)/16:1(9Z)/22:5(4Z,7Z,10Z,13Z,16Z)/20:4(5Z,8Z,11Z,14Z)) + Cytidine monophosphate
PG(16:1(9Z)/16:1(9Z)) + CDP-DG(22:5(4Z,7Z,10Z,13Z,16Z)/22:5(4Z,7Z,10Z,13Z,16Z)) => CL(16:1(9Z)/16:1(9Z)/22:5(4Z,7Z,10Z,13Z,16Z)/22:5(4Z,7Z,10Z,13Z,16Z)) + Cytidine monophosphate
PG(16:1(9Z)/16:1(9Z)) + CDP-DG(22:5(4Z,7Z,10Z,13Z,16Z)/22:5(7Z,10Z,13Z,16Z,19Z)) => CL(16:1(9Z)/16:1(9Z)/22:5(4Z,7Z,10Z,13Z,16Z)/22:5(7Z,10Z,13Z,16Z,19Z)) + Cytidine monophosphate
PG(16:1(9Z)/16:1(9Z)) + CDP-DG(22:5(4Z,7Z,10Z,13Z,16Z)/22:6(4Z,7Z,10Z,13Z,16Z,19Z)) => CL(16:1(9Z)/16:1(9Z)/22:5(4Z,7Z,10Z,13Z,16Z)/22:6(4Z,7Z,10Z,13Z,16Z,19Z)) + Cytidine monophosphate
PG(16:1(9Z)/16:1(9Z)) + CDP-DG(22:5(7Z,10Z,13Z,16Z,19Z)/16:0) => CL(16:1(9Z)/16:1(9Z)/22:5(7Z,10Z,13Z,16Z,19Z)/16:0) + Cytidine monophosphate
PG(16:1(9Z)/16:1(9Z)) + CDP-DG(22:5(7Z,10Z,13Z,16Z,19Z)/16:1(9Z)) => CL(16:1(9Z)/16:1(9Z)/22:5(7Z,10Z,13Z,16Z,19Z)/16:1(9Z)) + Cytidine monophosphate
PG(16:1(9Z)/16:1(9Z)) + CDP-DG(22:5(7Z,10Z,13Z,16Z,19Z)/18:0) => CL(16:1(9Z)/16:1(9Z)/22:5(7Z,10Z,13Z,16Z,19Z)/18:0) + Cytidine monophosphate
PG(16:1(9Z)/16:1(9Z)) + CDP-DG(22:5(7Z,10Z,13Z,16Z,19Z)/18:1(11Z)) => CL(16:1(9Z)/16:1(9Z)/22:5(7Z,10Z,13Z,16Z,19Z)/18:1(11Z)) + Cytidine monophosphate
PG(16:1(9Z)/16:1(9Z)) + CDP-DG(22:5(7Z,10Z,13Z,16Z,19Z)/18:1(9Z)) => CL(16:1(9Z)/16:1(9Z)/22:5(7Z,10Z,13Z,16Z,19Z)/18:1(9Z)) + Cytidine monophosphate
PG(16:1(9Z)/16:1(9Z)) + CDP-DG(22:5(7Z,10Z,13Z,16Z,19Z)/18:2(9Z,12Z)) => CL(16:1(9Z)/16:1(9Z)/22:5(7Z,10Z,13Z,16Z,19Z)/18:2(9Z,12Z)) + Cytidine monophosphate
PG(16:1(9Z)/16:1(9Z)) + CDP-DG(22:5(7Z,10Z,13Z,16Z,19Z)/20:4(5Z,8Z,11Z,14Z)) => CL(16:1(9Z)/16:1(9Z)/22:5(7Z,10Z,13Z,16Z,19Z)/20:4(5Z,8Z,11Z,14Z)) + Cytidine monophosphate
PG(16:1(9Z)/16:1(9Z)) + CDP-DG(22:5(7Z,10Z,13Z,16Z,19Z)/22:5(4Z,7Z,10Z,13Z,16Z)) => CL(16:1(9Z)/16:1(9Z)/22:5(7Z,10Z,13Z,16Z,19Z)/22:5(4Z,7Z,10Z,13Z,16Z)) + Cytidine monophosphate
PG(16:1(9Z)/16:1(9Z)) + CDP-DG(22:5(7Z,10Z,13Z,16Z,19Z)/22:5(7Z,10Z,13Z,16Z,19Z)) => CL(16:1(9Z)/16:1(9Z)/22:5(7Z,10Z,13Z,16Z,19Z)/22:5(7Z,10Z,13Z,16Z,19Z)) + Cytidine monophosphate
PG(16:1(9Z)/16:1(9Z)) + CDP-DG(22:5(7Z,10Z,13Z,16Z,19Z)/22:6(4Z,7Z,10Z,13Z,16Z,19Z)) => CL(16:1(9Z)/16:1(9Z)/22:5(7Z,10Z,13Z,16Z,19Z)/22:6(4Z,7Z,10Z,13Z,16Z,19Z)) + Cytidine monophosphate
PG(16:1(9Z)/16:1(9Z)) + CDP-DG(22:6(4Z,7Z,10Z,13Z,16Z,19Z)/16:0) => CL(16:1(9Z)/16:1(9Z)/22:6(4Z,7Z,10Z,13Z,16Z,19Z)/16:0) + Cytidine monophosphate
PG(16:1(9Z)/16:1(9Z)) + CDP-DG(22:6(4Z,7Z,10Z,13Z,16Z,19Z)/16:1(9Z)) => CL(16:1(9Z)/16:1(9Z)/22:6(4Z,7Z,10Z,13Z,16Z,19Z)/16:1(9Z)) + Cytidine monophosphate
PG(16:1(9Z)/16:1(9Z)) + CDP-DG(22:6(4Z,7Z,10Z,13Z,16Z,19Z)/18:0) => CL(16:1(9Z)/16:1(9Z)/22:6(4Z,7Z,10Z,13Z,16Z,19Z)/18:0) + Cytidine monophosphate
PG(16:1(9Z)/16:1(9Z)) + CDP-DG(22:6(4Z,7Z,10Z,13Z,16Z,19Z)/18:1(11Z)) => CL(16:1(9Z)/16:1(9Z)/22:6(4Z,7Z,10Z,13Z,16Z,19Z)/18:1(11Z)) + Cytidine monophosphate
PG(16:1(9Z)/16:1(9Z)) + CDP-DG(22:6(4Z,7Z,10Z,13Z,16Z,19Z)/18:1(9Z)) => CL(16:1(9Z)/16:1(9Z)/22:6(4Z,7Z,10Z,13Z,16Z,19Z)/18:1(9Z)) + Cytidine monophosphate
PG(16:1(9Z)/16:1(9Z)) + CDP-DG(22:6(4Z,7Z,10Z,13Z,16Z,19Z)/18:2(9Z,12Z)) => CL(16:1(9Z)/16:1(9Z)/22:6(4Z,7Z,10Z,13Z,16Z,19Z)/18:2(9Z,12Z)) + Cytidine monophosphate
PG(16:1(9Z)/16:1(9Z)) + CDP-DG(22:6(4Z,7Z,10Z,13Z,16Z,19Z)/20:4(5Z,8Z,11Z,14Z)) => CL(16:1(9Z)/16:1(9Z)/22:6(4Z,7Z,10Z,13Z,16Z,19Z)/20:4(5Z,8Z,11Z,14Z)) + Cytidine monophosphate
PG(16:1(9Z)/16:1(9Z)) + CDP-DG(22:6(4Z,7Z,10Z,13Z,16Z,19Z)/22:5(4Z,7Z,10Z,13Z,16Z)) => CL(16:1(9Z)/16:1(9Z)/22:6(4Z,7Z,10Z,13Z,16Z,19Z)/22:5(4Z,7Z,10Z,13Z,16Z)) + Cytidine monophosphate
PG(16:1(9Z)/16:1(9Z)) + CDP-DG(22:6(4Z,7Z,10Z,13Z,16Z,19Z)/22:5(7Z,10Z,13Z,16Z,19Z)) => CL(16:1(9Z)/16:1(9Z)/22:6(4Z,7Z,10Z,13Z,16Z,19Z)/22:5(7Z,10Z,13Z,16Z,19Z)) + Cytidine monophosphate
PG(16:1(9Z)/16:1(9Z)) + CDP-DG(22:6(4Z,7Z,10Z,13Z,16Z,19Z)/22:6(4Z,7Z,10Z,13Z,16Z,19Z)) => CL(16:1(9Z)/16:1(9Z)/22:6(4Z,7Z,10Z,13Z,16Z,19Z)/22:6(4Z,7Z,10Z,13Z,16Z,19Z)) + Cytidine monophosphate
PG(16:1(9Z)/18:0) + CDP-DG(16:1(9Z)/16:1(9Z)) => CL(16:1(9Z)/18:0/16:1(9Z)/16:1(9Z)) + Cytidine monophosphate
PG(16:1(9Z)/18:0) + CDP-DG(16:1(9Z)/18:0) => CL(16:1(9Z)/18:0/16:1(9Z)/18:0) + Cytidine monophosphate
PG(16:1(9Z)/18:0) + CDP-DG(16:1(9Z)/18:1(11Z)) => CL(16:1(9Z)/18:0/16:1(9Z)/18:1(11Z)) + Cytidine monophosphate
PG(16:1(9Z)/18:0) + CDP-DG(16:1(9Z)/18:1(9Z)) => CL(16:1(9Z)/18:0/16:1(9Z)/18:1(9Z)) + Cytidine monophosphate
PG(16:1(9Z)/18:0) + CDP-DG(16:1(9Z)/18:2(9Z,12Z)) => CL(16:1(9Z)/18:0/16:1(9Z)/18:2(9Z,12Z)) + Cytidine monophosphate
PG(16:1(9Z)/18:0) + CDP-DG(16:1(9Z)/20:4(5Z,8Z,11Z,14Z)) => CL(16:1(9Z)/18:0/16:1(9Z)/20:4(5Z,8Z,11Z,14Z)) + Cytidine monophosphate
PG(16:1(9Z)/18:0) + CDP-DG(16:1(9Z)/22:5(4Z,7Z,10Z,13Z,16Z)) => CL(16:1(9Z)/18:0/16:1(9Z)/22:5(4Z,7Z,10Z,13Z,16Z)) + Cytidine monophosphate
PG(16:1(9Z)/18:0) + CDP-DG(16:1(9Z)/22:5(7Z,10Z,13Z,16Z,19Z)) => CL(16:1(9Z)/18:0/16:1(9Z)/22:5(7Z,10Z,13Z,16Z,19Z)) + Cytidine monophosphate
PG(16:1(9Z)/18:0) + CDP-DG(16:1(9Z)/22:6(4Z,7Z,10Z,13Z,16Z,19Z)) => CL(16:1(9Z)/18:0/16:1(9Z)/22:6(4Z,7Z,10Z,13Z,16Z,19Z)) + Cytidine monophosphate
PG(16:1(9Z)/18:0) + CDP-DG(18:1(11Z)/16:1(9Z)) => CL(16:1(9Z)/18:0/18:1(11Z)/16:1(9Z)) + Cytidine monophosphate
PG(16:1(9Z)/18:0) + CDP-DG(18:1(11Z)/18:0) => CL(16:1(9Z)/18:0/18:1(11Z)/18:0) + Cytidine monophosphate
PG(16:1(9Z)/18:0) + CDP-DG(18:1(11Z)/18:1(11Z)) => CL(16:1(9Z)/18:0/18:1(11Z)/18:1(11Z)) + Cytidine monophosphate
PG(16:1(9Z)/18:0) + CDP-DG(18:1(11Z)/18:1(9Z)) => CL(16:1(9Z)/18:0/18:1(11Z)/18:1(9Z)) + Cytidine monophosphate
PG(16:1(9Z)/18:0) + CDP-DG(18:1(9Z)/16:1(9Z)) => CL(16:1(9Z)/18:0/18:1(9Z)/16:1(9Z)) + Cytidine monophosphate
PG(16:1(9Z)/18:0) + CDP-DG(18:1(9Z)/18:0) => CL(16:1(9Z)/18:0/18:1(9Z)/18:0) + Cytidine monophosphate
PG(16:1(9Z)/18:0) + CDP-DG(18:1(9Z)/18:1(11Z)) => CL(16:1(9Z)/18:0/18:1(9Z)/18:1(11Z)) + Cytidine monophosphate
PG(16:1(9Z)/18:0) + CDP-DG(18:1(9Z)/18:1(9Z)) => CL(16:1(9Z)/18:0/18:1(9Z)/18:1(9Z)) + Cytidine monophosphate
PG(16:1(9Z)/18:0) + CDP-DG(18:2(9Z,12Z)/16:1(9Z)) => CL(16:1(9Z)/18:0/18:2(9Z,12Z)/16:1(9Z)) + Cytidine monophosphate
PG(16:1(9Z)/18:0) + CDP-DG(18:2(9Z,12Z)/18:0) => CL(16:1(9Z)/18:0/18:2(9Z,12Z)/18:0) + Cytidine monophosphate
PG(16:1(9Z)/18:0) + CDP-DG(18:2(9Z,12Z)/18:2(9Z,12Z)) => CL(16:1(9Z)/18:0/18:2(9Z,12Z)/18:2(9Z,12Z)) + Cytidine monophosphate
PG(16:1(9Z)/18:0) + CDP-DG(20:4(5Z,8Z,11Z,14Z)/16:1(9Z)) => CL(16:1(9Z)/18:0/20:4(5Z,8Z,11Z,14Z)/16:1(9Z)) + Cytidine monophosphate

Enzyme or complex: Cardiolipin synthase (CRLS1 protein, CRLS1, UniProt A5PJS7) (part 4 of 23)